Cardiolipin Biosynthesis CL(i-13:0/16:0/16:0/i-17:0) (SMP0235400)

Organism: Homo sapiens
Category: Metabolite Pathway / Metabolic

Description
Cardiolipin (CL) is an important component of the inner mitochondrial membrane where it constitutes about 20% of the total lipid composition. It is essential for the optimal function of numerous enzymes that are involved in mitochondrial energy metabolism (Wikipedia). Cardiolipin biosynthesis occurs mainly in the mitochondria, but there also exists an alternative synthesis route for CDP-diacylglycerol that takes place in the endoplasmic reticulum. This second route may supplement this pathway. All membrane-localized enzymes are coloured dark green in the image. First, dihydroxyacetone phosphate (or glycerone phosphate) from glycolysis is used by the cytosolic enzyme glycerol-3-phosphate dehydrogenase [NAD(+)] to synthesize sn-glycerol 3-phosphate. Second, the mitochondrial outer membrane enzyme glycerol-3-phosphate acyltransferase esterifies an acyl-group to the sn-1 position of sn-glycerol 3-phosphate to form 1-acyl-sn-glycerol 3-phosphate (lysophosphatidic acid or LPA). Third, the enzyme 1-acyl-sn-glycerol-3-phosphate acyltransferase converts LPA into phosphatidic acid (PA or 1,2-diacyl-sn-glycerol 3-phosphate) by esterifying an acyl-group to the sn-2 position of the glycerol backbone. PA is then transferred to the inner mitochondrial membrane to continue cardiolipin synthesis. Fourth, magnesium-dependent phosphatidate cytidylyltransferase catalyzes the conversion of PA into CDP-diacylglycerol. Fifth, CDP-diacylglycerol--glycerol-3-phosphate 3-phosphatidyltransferase synthesizes phosphatidylglycerophosphate (PGP). Sixth, phosphatidylglycerophosphatase and protein-tyrosine phosphatase dephosphorylates PGP to form phosphatidylglycerol (PG). Last, cardiolipin synthase catalyzes the synthesis of cardiolipin by transferring a phosphatidyl group from a second CDP-diacylglycerol to PG. It requires a divalent metal cation cofactor.

Reactions among these elements
1. Dihydroxyacetone phosphate + NADH => Glycerol 3-phosphate + NAD; catalyst: Glycerol-3-phosphate dehydrogenase [NAD(+)], cytoplasmic (GPD1)
2. Isotridecanoyl-CoA + Glycerol 3-phosphate => Coenzyme A + LysoPA(i-13:0/0:0); catalyst: Glycerol-3-phosphate acyltransferase (GPAM)

Proteins
Glycerol-3-phosphate dehydrogenase [NAD(+)], cytoplasmic (GPD1, P21695); 1-Acyl-sn-glycerol-3-phosphate acyltransferase epsilon (AGPAT5, Q9NUQ2); Phosphatidate cytidylyltransferase 2 (CDS2, O95674); CDP-diacylglycerol--glycerol-3-phosphate 3-phosphatidyltransferase, mitochondrial (PGS1, Q32NB8); Phosphatidylglycerophosphatase and protein-tyrosine phosphatase 1 (PTPMT1, Q8WUK0); Cardiolipin synthase (CRLS1, Q9UJA2); Glycerol-3-phosphate acyltransferase

Genes in the diagram
GPAM

Metabolites
Coenzyme A; Cytidine monophosphate; Cytidine triphosphate; Dihydroxyacetone phosphate; Glycerol 3-phosphate; Hydrogen Ion; Isotridecanoyl-CoA; LysoPA(i-13:0/0:0); NAD; NADH; PG(16:0/16:0); Phosphate; Pyrophosphate; Water

References
PMID 16678169, PMID 21173190, PMID 22409430, PMID 18238778, PMID 16460752, PMID 24549054, PMID 7772607, PMID 14702039, PMID 17974005